Organism: Saccharomyces cerevisiae
Category: Metabolic

Summary:
The biosynthesis of cardiolipin (CL) begins in the endoplasmic reticulum. Glycerone phosphate interacts with an NADPH resulting in the release of NADP and glycerol 3-phosphate. Glycerol 3-phosphate reacts with glycerol-3-phosphate O-acyltransferase resulting in the release of 1-acyl-sn-glycerol 3-phosphate (lysophosphatidic acid or LysoPA). The resulting compound reacts with an acyl-CoA via lysophosphatidate acyltransferase, resulting in the release of a phosphatidic acid (PA or 1,2-diacyl-sn-glycerol 3-phosphate). Phosphatidic acid is transported to the mitochondrial outer membrane. Once in, it gets transported into the mitochondrial inner membrane. The phosphatidic acid reacts with cytidine triphosphate through a phosphatidate cytidyltransferase resulting in the release of a CDP-diacylglycerol (CDP-DG). The resulting compound reacts with a glycerol 3-phosphate through a CDP-diacylglycerol-glycerol-3-phosphate 3-phosphatidyltransferase resulting in the release of cytidine monophosphate and phosphatidylglycerophosphate (PGP). PGP reacts with phosphatidylglycerophosphatase GEP4 resulting in the release of phosphatidylglycerol (PG). PG reacts with a CDP-DG through a cardiolipin synthase resulting in the release of CL and cytidine monophosphate. Cardiolipin remodelling begins with the removal of an acyl chain to form 1-monolysocardiolipin (1-MLCL) via the lipase Cld1p. This is followed by the enzyme Taz1p transferring an acyl chain from a phospholipid (e.g. phosphatidylcholine) to reform cardiolipin.

Reactions:
1. Hydrogen Ion + Glycerone phosphate + NADPH => NADP + Glycerol 3-phosphate
2. (2E)-Hexadecenoyl-CoA + Glycerol 3-phosphate => Coenzyme A + 1-palmitoylglycerol 3-phosphate; catalyst: Glycerol-3-phosphate O-acyltransferase (GPT2, SCT1)
3. Palmityl-CoA + 1-palmitoylglycerol 3-phosphate => Coenzyme A + PA(10:0/16:1(11Z)); catalyst: oleoyl-CoA: lysophosphatidate acyltransferase (LOA1, ALE1, TGL4, SLC1, TGL5)
4. Transport: PA(10:0/16:1(11Z)) [Endoplasmic Reticulum] => PA(10:0/16:1(11Z)) [Mitochondrial Outer Membrane]; transporter: ERMES COMPLEX (MMM1, MDM12, MDM10, MDM34)
5. Transport: PA(10:0/16:1(11Z)) [Mitochondrial Outer Membrane] => PA(10:0/16:1(11Z)) [Inner Membrane]; transporter: Ups1/Mdm35p heterodimer (UPS1, MDM35)
6. PA(10:0/16:1(11Z)) + Cytidine triphosphate + Hydrogen Ion => Pyrophosphate + CDP-DG(10:0/16:1(11Z)); catalyst: Phosphatidate cytidylyltransferase (CDS1, TAM41); EC 2.7.7.41
7. CDP-DG(10:0/16:1(11Z)) + Glycerol 3-phosphate => Cytidine monophosphate + PGP(16:0/16:0) + Hydrogen Ion; catalyst: CDP-diacylglycerol--glycerol-3-phosphate 3-phosphatidyltransferase (PGS1); EC 2.7.8.5
8. Water + PGP(16:0/16:0) => PG(16:0/16:0) + Phosphate; catalyst: Phosphatidylglycerophosphatase GEP4, mitochondrial (GEP4); EC 3.1.3.27
9. CDP-DG(18:1(9Z)/18:1(11Z)) + PG(16:0/16:0) => Cytidine monophosphate + CL(10:0/16:1(11Z)/18:1(9Z)/18:1(11Z)) + Hydrogen Ion; catalyst: Cardiolipin synthase (CMP-forming) (CRD1); EC 2.7.8.41
10. CL(10:0/16:1(11Z)/18:1(9Z)/18:1(11Z)) => CL(10:0/16:1(11Z)/18:1(9Z)/18:1(11Z)) (the change is not specified)
11. CL(10:0/16:1(11Z)/18:1(9Z)/18:1(11Z)) => 1-MLCL(0:0/16:0/16:0/16:0); catalyst: lipase Cldp1 (CENPK1137D_3078)
12. 1-MLCL(0:0/16:0/16:0/16:0) => 2-MLCL(16:0/16:0/16:0/0:0)
13. 2-MLCL(16:0/16:0/16:0/0:0) => 2-MLCL(16:0/16:0/16:0/0:0) (the change is not specified)
14. 2-MLCL(16:0/16:0/16:0/0:0) => CL(10:0/16:1(11Z)/18:1(9Z)/18:1(11Z)); catalyst: transacylase Taz1p (CENPK1137D_1833)

Proteins:
Glycerol-3-phosphate O-acyltransferase 2 (GPT2, P36148); Glycerol-3-phosphate O-acyltransferase 1 (SCT1, P32784); acyl-CoA:lyso-phospholipid acyltransferase (ALE1, Q08548); Probable 1-acyl-sn-glycerol-3-phosphate acyltransferase (SLC1, P33333); Lipase 4 (TGL4, P36165); Lysophosphatidic acid:oleoyl-CoA acyltransferase 1 (LOA1, Q06508); Lipase 5 (TGL5, Q12043); CDP-diacylglycerol--glycerol-3-phosphate 3-phosphatidyltransferase (PGS1, P25578); Phosphatidate cytidylyltransferase, mitochondrial (TAM41, P53230); Phosphatidylglycerophosphatase GEP4, mitochondrial (GEP4, P38812); Protein UPS1, mitochondrial (UPS1, Q05776); Mitochondrial distribution and morphology protein 34 (MDM34, P53083); Phosphatidate cytidylyltransferase (CDS1, P38221); Mitochondrial distribution and morphology protein 35 (MDM35, O60200); Maintenance of mitochondrial morphology protein 1 (MMM1, P41800); Mitochondrial distribution and morphology protein 10 (MDM10, P18409); Mitochondrial distribution and morphology protein 12 (MDM12, Q92328); Cardiolipin synthase (CMP-forming) (CRD1, Q07560); lipase Cldp1 (CENPK1137D_3078, N1P9W4); transacylase Taz1p (CENPK1137D_1833, N1NWI7)

Metabolites:
(2E)-Hexadecenoyl-CoA; 1-MLCL(0:0/16:0/16:0/16:0); 1-palmitoylglycerol 3-phosphate; 2-MLCL(16:0/16:0/16:0/0:0); CDP-DG(10:0/16:1(11Z)); CDP-DG(18:1(9Z)/18:1(11Z)); CL(10:0/16:1(11Z)/18:1(9Z)/18:1(11Z)); Coenzyme A; Cytidine monophosphate; Cytidine triphosphate; Glycerol 3-phosphate; Glycerone phosphate; Hydrogen Ion; NADP; NADPH; PA(10:0/16:1(11Z)); PG(16:0/16:0); PGP(16:0/16:0); Palmityl-CoA; Phosphate; Pyrophosphate; Water

Pathway: Cardiolipin Biosynthesis CL(10:0/16:1(11Z)/18:1(9Z)/18:1(11Z)) (SMP0004602, PW005400)